Boundary conditions - core in Mus musculus
Subsystem of mitoMAP (repaired Mouse-GEM GPR patch) (james-os/Metabolic-pipeline), a genome-scale metabolic model of Mus musculus. It holds 10 reactions.

1. Biomass mitoMap Biomass Sink
   Biomass [cytosol] → Biomass [external]

2. O2t o2 transport (diffusion)
   Oxygen [external] → Oxygen [cytosol]

3. CO2t CO2 transporter via diffusion
   CO2 [external] ⇌ CO2 [cytosol]

4. HCO3t mitoMap Bicarbonate diffusion
   HCO3- [external] ⇌ HCO3- [cytosol]

5. GLCt1r glucose transport
   D-Glucose [external] ⇌ D-Glucose [cytosol]

6. HDCAtm mitoMap fatty acid accumulation - mitochondria
   Hexadecanoic acid [mitochondrion] → Hexadecanoic acid [external]

7. HDCAtr fatty acid transport via diffusion
   Hexadecanoic acid [external] ⇌ Hexadecanoic acid [cytosol]

8. L LACt2r L-lactate reversible transport via proton symport
   H [external] + (S)-Lactate [external] ⇌ H [cytosol] + (S)-Lactate [cytosol]

9. BHBt (R)-3-Hydroxybutanoate transport via H+ symport
   (R)-3-Hydroxybutanoate [external] + H [external] → (R)-3-Hydroxybutanoate [cytosol] + H [cytosol]

10. ACACt2 acetoacetate transport via proton symport
   Acetoacetate [external] + H [external] → Acetoacetate [cytosol] + H [cytosol]